One subsystem of AGORA2 Streptococcus pneumoniae GA62681, a genome-scale metabolic model of Streptococcus pneumoniae GA62681, version 2.01: 20 reactions and 21 genes.

1. Methyltransferase, EC 2.1.1.-
   5 Methyltetrahydropteroyltri L glutamate + S-Adenosyl-L-homocysteine + H+ <=> S-Adenosyl-L-methionine + Tetrahydropteroyltri L glutamate  (cytosol)
   Genes: CN36_RS05990

2. S-adenosylhomocysteine nucleosidase reversible, EC 3.2.2.9
   S-Adenosyl-L-homocysteine + H2O <=> Adenine + S-Ribosyl-L-homocysteine  (cytosol)
   Genes: CN36_RS07860 and CN36_RS07860

3. S-ribosylhomocysteine cleavage enzyme, EC 4.4.1.21
   S-Ribosyl-L-homocysteine => 4,5-dihydroxy-2,3-pentanedione + L-homocysteine  (cytosol)
   Genes: CN36_RS04905

4. O-Acetyl-L-homoserine acetate-lyase, EC 2.5.1.49
   O-Acetyl-L-homoserine + Reduced thioredoxin + thiosulfate(2-) <=> Acetate + H+ + L-homocysteine + Sulfite + Oxidized thioredoxin  (cytosol)
   Genes: CN36_RS08785 or CN36_RS14690

5. cysteine synthase (Thiosulfate), EC 2.5.1.47
   O-Acetyl-L-serine + Reduced thioredoxin + thiosulfate(2-) <=> Acetate + L-cysteine + H+ + Sulfite + Oxidized thioredoxin  (cytosol)
   Genes: CN36_RS13660

6. Cysteine Desulfhydrase, EC 4.4.1.1
   L-cysteine + H2O => Hydrogen sulfide + Ammonium + Pyruvate  (cytosol)
   Genes: CN36_RS06370

7. O-acetylhomoserine (thiol)-lyase, EC 2.5.1.49
   O-Acetyl-L-homoserine + Hydrogen sulfide => Acetate + H+ + L-homocysteine  (cytosol)
   Genes: 1131629.3.1146.peg

8. Cystathionine Beta-Synthase, EC 4.2.1.22
   L-homocysteine + L-serine => L-cystathionine + H2O  (cytosol)
   Genes: 1131629.3.2141_5.peg

9. cystathionine b-lyase, EC 4.4.1.8
   L-cystathionine + H2O => L-homocysteine + Ammonium + Pyruvate  (cytosol)
   Genes: 1131629.3.628_18.peg

10. 5 methyltetrahydropteroyltriglutamate homocysteine S methyltransferase, EC 2.1.1.14
   5 Methyltetrahydropteroyltri L glutamate + L-homocysteine => L-methionine + Tetrahydropteroyltri L glutamate  (cytosol)
   Genes: 1131629.3.542_18.peg

11. Methionine Adenosyltransferase, EC 2.5.1.6
   ATP + H2O + L-methionine => S-Adenosyl-L-methionine + phosphate + Diphosphate  (cytosol)
   Genes: CN36_RS06750

12. L-methionine-S-oxide reductase, reversible, EC 1.8.4.13, 1.8.4.14
   L-Methionine Sulfoxide + Reduced thioredoxin <=> H2O + L-methionine + Oxidized thioredoxin  (cytosol)
   Genes: CN36_RS06305 or CN36_RS09430

13. O-succinylhomoserine lyase reversible, EC 4.2.99.9
   L-cysteine + O-Succinyl-L-homoserine <=> L-cystathionine + H+ + Succinate  (cytosol)
   Genes: CN36_RS10165

14. cysteine synthase, EC 2.5.1.47
   O-Acetyl-L-serine + Hydrogen sulfide => Acetate + L-cysteine + H+  (cytosol)
   Genes: 1131629.3.2141_5.peg

15. O-Acetyl-L-homoserine succinate-lyase (adding cysteine), EC 2.5.1.48
   O-Acetyl-L-homoserine + L-cysteine => Acetate + L-cystathionine + H+  (cytosol)
   Genes: 1131629.3.1451.peg

16. O-succinylhomoserine lyase (H2S), irreversible, EC 4.2.99.9
   Hydrogen sulfide + O-Succinyl-L-homoserine => H+ + L-homocysteine + Succinate  (cytosol)
   Genes: CN36_RS14690 or CN36_RS08785

17. homoserine O-succinyltransferase, EC 2.3.1.46
   L-homoserine + Succinyl-CoA => CoA + O-Succinyl-L-homoserine  (cytosol)
   Genes: 1131629.3.1505.peg

18. O-succinylhomoserine lyase (elimination)
   H2O + O-Succinyl-L-homoserine => 2-Oxobutanoate + H+ + Ammonium + Succinate  (cytosol)
   Genes: CN36_RS10165

19. Serine acetyltransferase (EC 2.3.1.30)
   Acetyl-CoA + L-serine => O-Acetyl-L-serine + CoA  (cytosol)
   Genes: 1131629.3.2025_3.peg or 1131629.3.545_1.peg

20. L-Serine Ammonia-Lyase Ec:4.3.1.17
   L-serine => Ammonium + Pyruvate  (cytosol)
   Genes: CN36_RS03995 and CN36_RS04000

Subsystem: Methionine and cysteine metabolism